Citric Acid Cycle in an organism or community that the file does not name
Subsystem of iJO1366_heterologous (escher/escher.github.io), a genome-scale metabolic model of an organism or community that the file does not name. It holds 14 reactions.
The model file names no subsystems; reactions are grouped by the subsystem or pathway that their identifiers have in BiGG, VMH, KEGG or MetaCyc, so a group may be only a fragment of its pathway.

1. Fumarate reductase, EC 1.3.99.1
   Fumarate + 2-Demethylmenaquinol 8 => Succinate + 2-Demethylmenaquinone 8  (cytosol)

2. Succinyl-CoA synthetase (ADP-forming), EC 6.2.1.5
   ATP + Succinate + CoA <=> Succinyl-CoA + ADP + Phosphate  (cytosol)

3. Fumarase, EC 4.2.1.2
   Fumarate + H2O <=> L-Malate  (cytosol)

4. Malate dehydrogenase, EC 1.1.1.299, 1.1.1.37
   NAD+ + L-Malate <=> NADH + H+ + Oxaloacetate  (cytosol)

5. Citrate synthase, EC 2.3.3.1, 2.3.3.16, 2.3.3.3
   H2O + Acetyl-CoA + Oxaloacetate => Citrate + CoA + H+  (cytosol)

6. Aconitase (half-reaction A, Citrate hydro-lyase), EC 4.2.1.3
   Citrate <=> H2O + acon__C  (cytosol)

7. Aconitase (half-reaction B, Isocitrate hydro-lyase), EC 4.2.1.3
   H2O + acon__C <=> Isocitrate  (cytosol)

8. Isocitrate dehydrogenase (NADP), EC 1.1.1.42
   Isocitrate + NADP+ <=> 2-Oxoglutarate + NADPH + CO2  (cytosol)

9. 2-Oxogluterate dehydrogenase, EC 1.2.1.52, 1.2.4.2, 1.8.1.4
   2-Oxoglutarate + CoA + NAD+ => NADH + Succinyl-CoA + CO2  (cytosol)

10. Citrate lyase, EC 4.1.3.6
   Citrate => Acetate + Oxaloacetate  (cytosol)

11. Malate oxidase, EC 1.1.5.4
   O2 + L-Malate <=> Oxaloacetate + Hydrogen peroxide  (cytosol)

12. Malate dehydrogenase (ubiquinone 8 as acceptor)
   L-Malate + Ubiquinone-8 => Ubiquinol-8 + Oxaloacetate  (cytosol)

13. Malate dehydrogenase (menaquinone 8 as acceptor)
   L-Malate + Menaquinone 8 => Menaquinol 8 + Oxaloacetate  (cytosol)

14. Fumarate reductase
   Fumarate + Menaquinol 8 => Succinate + Menaquinone 8  (cytosol)